One subsystem of 190146.13 (emmamglass/ProbioticsAndWomensHealth), a genome-scale metabolic model of Actinotignum urinale: 3 reactions and 5 genes.
The model file names no subsystems; reactions are grouped by the subsystem or pathway that their identifiers have in BiGG, VMH, KEGG or MetaCyc, so a group may be only a fragment of its pathway.
The model names genes by KEGG entries, such as jeh:EJN90_03875. These are probably homologs, not this organism's own genes.

1. R06099, EC 3.2.1.23
   LacCer + H2O <-> alpha-D-Galactose + Glucocerebroside  (cytosol)
   Genes: jeh:EJN90_03875

2. Sulfatide sulfohydrolase, EC 3.1.6.1, 3.1.6.8
   Sulfatide + H2O <-> Sulfate + H+ + Cerebroside  (cytosol)
   Genes: vir:X953_15095

3. Acylneuraminyl hydrolase, EC 3.2.1.18
   Cerebroside + 5-acetamido-3,5-dideoxy-D-glycero-beta-D-galacto-non-2-ulopyranosonate <-> GM4 + H2O  (cytosol)
   Genes: tpyo:X956_03635 or tbw:NCTC13354_01448 or actp:B6G06_06740

Genes: jeh:EJN90_03875, tpyo:X956_03635, tbw:NCTC13354_01448, actp:B6G06_06740, vir:X953_15095

Subsystem: Sphingolipid metabolism